Milne2011 - Genome-scale metabolic network of Clostridium beijerinckii (iCB925) (PhysiCelldFBA/PhysiCelldFBA): Threonine and Lysine Metabolism
Organism: an organism or community that the file does not name
13 reactions and 19 genes.
The model file names no subsystems; reactions are grouped by the subsystem or pathway that their identifiers have in BiGG, VMH, KEGG or MetaCyc, so a group may be only a fragment of its pathway.

- aspsa + nadp + pi <-> 4pasp + h + nadph in the cytoplasm. Aspartate-semialdehyde dehydrogenase (EC 1.2.1.11), encoded by Cbei_0518 or Cbei_1797.
- asp-L + atp -> 4pasp + adp in the cytoplasm. Aspartate kinase (EC 2.7.2.4), encoded by Cbei_1211 or Cbei_4207.
- aspsa + pyr -> 23dhdp + 2 h2o + h in the cytoplasm. Dihydrodipicolinate synthase, encoded by Cbei_1796 or Cbei_5037 or Cbei_4776 or Cbei_4128.
- 23dhdp + h + nadph -> nadp + thdp in the cytoplasm. Dihydrodipicolinate reductase (NADPH) (EC 1.3.1.26), encoded by Cbei_1795 or Cbei_2934.
- h2o + succoa + thdp -> coa + sl2a6o in the cytoplasm. Tetrahydrodipicolinate succinylase (EC 2.3.1.117), encoded by Cbei_1791.
- akg + sl26da <-> glu-L + sl2a6o in the cytoplasm. Succinyldiaminopimelate transaminase (EC 2.6.1.17), encoded by Cbei_4520.
- aspsa + h + nadph -> hom-L + nadp in the cytoplasm. Homoserine dehydrogenase (NADPH) (EC 1.1.1.3), encoded by Cbei_1551.
- atp + hom-L -> adp + h + phom in the cytoplasm. Homoserine kinase (EC 2.7.1.39), encoded by Cbei_1294.
- h2o + phom -> pi + thr-L in the cytoplasm. Threonine synthase (EC 4.2.3.1), encoded by Cbei_1293.
- thr-L -> acald + gly in the cytoplasm. Threonine aldolase (EC 4.1.2.48, 4.1.2.5), encoded by Cbei_4155.
- h2o + sl26da -> 26dap-LL + succ in the cytoplasm. Succinyl-diaminopimelate desuccinylase (EC 3.5.1.18), encoded by Cbei_1967.
- 26dap-LL <-> 26dap-M in the cytoplasm. Diaminopimelate epimerase (EC 5.1.1.7), encoded by Cbei_1600.
- 26dap-M + h -> co2 + lys-L in the cytoplasm. Diaminopimelate decarboxylase (EC 4.1.1.20), encoded by Cbei_4787.

Genes: Cbei_0518, Cbei_1797, Cbei_1211, Cbei_4207, Cbei_4787, Cbei_1600, Cbei_1795, Cbei_2934, Cbei_1796, Cbei_5037, Cbei_4776, Cbei_4128, Cbei_1551, Cbei_1294, Cbei_1967, Cbei_4520, Cbei_1791, Cbei_4155, Cbei_1293